AGORA 1.03 Prevotella intermedia 17: Vitamin B12 metabolism
Organism: Prevotella intermedia 17
14 reactions and 7 genes.

- ATP + Cobinamide + H+ <-> Adenosyl cobinamide + triphosphate(5-) in the cytosol. Cobinamide adenyltransferase (EC 2.5.1.17), encoded by ((g.26179.CDS.1993)) or ((g.26179.CDS.325 or g.26179.CDS.296)).
- Adenosyl cobinamide + ATP -> Adenosyl cobinamide phosphate + ADP + H+ in the cytosol. Adenosyl cobinamide kinase (EC 2.7.1.156), encoded by unknown gene.
- Adenosyl cobinamide phosphate + GTP + H+ -> Adenosine-GDP-cobinamide + Diphosphate in the cytosol. Adenosyl cobinamide phosphate guanyltransferase (EC 2.7.7.62), encoded by unknown gene.
- Adenosine-GDP-cobinamide + N1-(alpha-D-ribosyl)-5,6-dimethylbenzimidazole -> Adenosylcobalamin + GMP + H+ in the cytosol. Adenosylcobalamin 5-phosphate synthase (EC 2.7.8.26), encoded by unknown gene.
- cobalt-precorrin 8 <-> Cobyrinate in the cytosol. precorrin-8X methylmutase (EC 5.4.99.60), encoded by g.26179.CDS.130.
- 2 S-Adenosyl-L-methionine + Coproporphyrinogen III -> 2 CO2 + 2 5-Deoxyadenosine + 2 L-methionine + Protoporphyrinogen IX in the cytosol. Oxygen Independent coproporphyrinogen-III oxidase (EC 1.3.98.3, 1.3.99.22), no gene assigned.
- 3 Fumarate + Protoporphyrinogen IX -> Protoporphyrin + 3 Succinate in the cytosol. protoporphyrinogen oxidase (anaerobic) (EC 1.3.3.4), no gene assigned.
- 2 Cob(II)yrinate a,c diamide + NADH -> 2 Cob(I)yrinate a,c diamide + H+ + NAD+ in the cytosol. cob(II)yrinic acid a,c-diamide reductase, encoded by 246198.10.peg.1299 or 246198.10.peg.235 or 246198.10.peg.236.
- ATP + Cob(I)yrinate a,c diamide + H+ -> Adenosyl cobyrinate diamide + triphosphate(5-) in the cytosol. cob(I)yrinic acid a,c-diamide adenosyltransferase (EC 2.5.1.17), encoded by 246198.10.peg.1299 or 246198.10.peg.235 or 246198.10.peg.236.
- H+ + Precorrin 8 -> Hydrogenobyrinate in the cytosol. precorrin-8X methylmutase (EC 5.4.99.61), encoded by g.26179.CDS.130.
- N1-(5-Phospho-alpha-D-ribosyl)-5,6-dimethylbenzimidazole + H2O -> phosphate + N1-(alpha-D-ribosyl)-5,6-dimethylbenzimidazole in the cytosol. alpha-ribazole 5-phosphate phosphatase (EC 3.1.3.73), encoded by unknown gene.
- 2 S-Adenosyl-L-methionine + Uroporphyrinogen III -> 2 S-Adenosyl-L-homocysteine + dihydrosirohydrochlorin + H+ in the cytosol. uroporphyrinogen methyltransferase (EC 2.1.1.107), no gene assigned.
- dihydrosirohydrochlorin + NAD+ -> H+ + NADH + sirohydrochlorin in the cytosol. sirohydrochlorin dehydrogenase (NAD) (EC 1.3.1.76), no gene assigned.
- Fe2+ + sirohydrochlorin -> 3 H+ + Siroheme in the cytosol. sirohydrochlorin ferrochelatase (EC 4.99.1.4), no gene assigned.